One subsystem of AGORA2 Enterococcus faecalis 7330112 3, a genome-scale metabolic model of Enterococcus faecalis 7330112 3, version 2.01: 18 reactions and 2 genes.

1. Hydrolysis of L-alanyl-L-aspartate, EC 3.4.11.23
   L-alanyl-L-aspartate + H2O <-> L-alanine + L-aspartate  (cytosol)
   Genes: Q9S_RS08035 or Q9S_RS13285

2. Hydrolysis of L-alanyl-L-glutamine, EC 3.4.11.23
   L-alanyl-L-glutamine + H2O <-> L-alanine + L-glutamine  (cytosol)
   Genes: Q9S_RS08035 or Q9S_RS13285

3. Hydrolysis of L-alanyl-L-glutamate, EC 3.4.11.23
   L-alanyl-L-glutamate + H2O <-> L-alanine + L-glutamate  (cytosol)
   Genes: Q9S_RS08035 or Q9S_RS13285

4. Hydrolysis of L-alanylglycine, EC 3.4.11.23
   L-alanylglycine + H2O <-> L-alanine + Glycine  (cytosol)
   Genes: Q9S_RS08035 or Q9S_RS13285

5. Hydrolysis of L-alanyl-L-histidine, EC 3.4.11.23
   L-alanyl-L-histidine + H2O <-> L-alanine + L-histidine  (cytosol)
   Genes: Q9S_RS08035 or Q9S_RS13285

6. Hydrolysis of L-alanyl-L-leucine, EC 3.4.11.23
   L-alanyl-L-leucine + H2O <-> L-alanine + L-leucine  (cytosol)
   Genes: Q9S_RS08035 or Q9S_RS13285

7. Hydrolysis of L-alanyl-L-threonine, EC 3.4.11.23
   L-alanyl-L-threonine + H2O <-> L-alanine + L-threonine  (cytosol)
   Genes: Q9S_RS08035 or Q9S_RS13285

8. Hydrolysis of L-methionyl-L-alanine, EC 3.4.11.23
   H2O + L-methionyl-L-alanine <-> L-alanine + L-methionine  (cytosol)
   Genes: Q9S_RS08035 or Q9S_RS13285

9. Hydrolysis of Glycyl-L-methionine, EC 3.4.11.23
   Glycyl-L-methionine + H2O <-> Glycine + L-methionine  (cytosol)
   Genes: Q9S_RS08035 or Q9S_RS13285

10. Hydrolysis of Glycyl-L-asparagine, EC 3.4.11.23
   Glycyl-L-asparagine + H2O <-> L-asparagine + Glycine  (cytosol)
   Genes: Q9S_RS08035 or Q9S_RS13285

11. Hydrolysis of Glycyl-L-aspartate, EC 3.4.11.23
   Glycyl-L-aspartate + H2O <-> L-aspartate + Glycine  (cytosol)
   Genes: Q9S_RS08035 or Q9S_RS13285

12. Hydrolysis of Glycyl-L-glutamine, EC 3.4.11.23
   Glycyl-L-glutamine + H2O <-> L-glutamine + Glycine  (cytosol)
   Genes: Q9S_RS08035 or Q9S_RS13285

13. Hydrolysis of Glycyl-L-glutamate, EC 3.4.11.23
   Glycyl-L-glutamate + H2O <-> L-glutamate + Glycine  (cytosol)
   Genes: Q9S_RS08035 or Q9S_RS13285

14. Hydrolysis of Glycylleucine, EC 3.4.11.2
   Glycylleucine + H2O <-> Glycine + L-leucine  (cytosol)
   Genes: Q9S_RS08035 or Q9S_RS13285

15. Hydrolysis of Glycylphenylalanine, EC 3.4.11.2
   Glycylphenylalanine + H2O <-> Glycine + L-phenylalanine  (cytosol)
   Genes: Q9S_RS08035 or Q9S_RS13285

16. Hydrolysis of Prolylglycine, EC 3.4.13.18
   Glycylproline + H2O <-> Glycine + L-proline  (cytosol)
   Genes: Q9S_RS08035 or Q9S_RS13285

17. Hydrolysis of Glycyl-L-tyrosine, EC 3.4.11.23
   Glycyl-L-tyrosine + H2O <-> Glycine + L-tyrosine  (cytosol)
   Genes: Q9S_RS08035 or Q9S_RS13285

18. Gly-Cys aminopeptidase
   Gly-Cys + H2O -> L-cysteine + Glycine  (cytosol)
   Genes: Q9S_RS08035 or Q9S_RS13285

Genes: Q9S_RS08035, Q9S_RS13285

Subsystem: Peptide metabolism